CoA synthesis in Streptococcus agalactiae str Gottschalk 1003A
Subsystem of AGORA2 Streptococcus agalactiae str Gottschalk 1003A, a genome-scale metabolic model of Streptococcus agalactiae str Gottschalk 1003A, version 2.01. It holds 10 reactions and 11 genes.

1. 2 dehydropantoate formaldehyde lyase 3 methyl 2 oxobutanoate forming (2DHPL)
   2-Dehydropantoate <=> 3-methyl-2-oxobutanoate + formaldehyde  (cytosol)
   Genes: SAG0194_RS112485

2. acyl-carrier protein synthase (ACPS1), EC 2.7.8.7
   apoprotein + CoA => acyl carrier protein + H+ + adenosine 3,5-bismonophosphate(4-)  (cytosol)
   Genes: SAG0194_RS111975 or (WP_000448266.1 or SAG0194_RS111900)

3. 2-dehydropantoate 2-reductase (DPR), EC 1.1.1.169
   2-Dehydropantoate + H+ + NADPH => NADP+ + (R)-Pantoate  (cytosol)
   Genes: 1154888.3.1309.peg

4. Pantothenate Kinase (PNTK), EC 2.7.1.33
   ATP + (R)-Pantothenate => D-4-Phosphopantothenate + ADP + H+  (cytosol)
   Genes: 1154888.3.109_7.peg

5. Phosphopantothenate-Cysteine Ligase (PPNCL3), EC 6.3.2.-, 6.3.2.5
   D-4-Phosphopantothenate + ATP + L-cysteine => N-((R)-4-Phosphopantothenoyl)-L-cysteine + AMP + H+ + Diphosphate  (cytosol)
   Genes: SAG0194_RS113270

6. Phosphopantothenoylcysteine Decarboxylase (PPCDC), EC 4.1.1.36
   N-((R)-4-Phosphopantothenoyl)-L-cysteine + H+ => CO2 + Pantetheine 4-phosphate  (cytosol)
   Genes: 1154888.3.1774.peg

7. Phosphopantetheine Adenylyltransferase (Ec 2.7.7.3) (PTPAT)
   ATP + H+ + Pantetheine 4-phosphate => Dephospho-CoA + Diphosphate  (cytosol)
   Genes: 1154888.3.66_15.peg

8. Dephospho Coenzyme A Kinase (DPCOAK), EC 2.7.1.24
   ATP + Dephospho-CoA => ADP + CoA + H+  (cytosol)
   Genes: 1154888.3.1893_12.peg

9. ATP:Pantothenate 4-Phosphotransferase (r0578), EC 2.7.1.33
   ATP + pantetheine <=> ADP + H+ + Pantetheine 4-phosphate  (cytosol)
   Genes: 1154888.3.109_7.peg

10. (R)-4-Phosphopantothenate:L-Cysteine Ligase Ec:6.3.2.5 (r0671)
   D-4-Phosphopantothenate + CTP + L-cysteine => N-((R)-4-Phosphopantothenoyl)-L-cysteine + CMP + H+ + Diphosphate  (cytosol)
   Genes: 1154888.3.1773.peg

Genes: SAG0194_RS112485, SAG0194_RS111975, WP_000448266.1, SAG0194_RS111900, 1154888.3.1893_12.peg, 1154888.3.1309.peg, 1154888.3.109_7.peg, 1154888.3.1774.peg, SAG0194_RS113270, 1154888.3.66_15.peg, 1154888.3.1773.peg